# Carbon fixation pathways in prokaryotes - Chlamydia trachomatis E/C599
KEGG pathway ctec00720
Organism: Chlamydia trachomatis E/C599 (Prokaryotes > Bacteria > Chlamydiota > Chlamydia)
Projected from a reference pathway through KEGG orthologs, so not all of it need apply to this organism.
Class: Metabolism > Energy metabolism

Carbon fixation is an important pathway for autotrophs living in various environments. Plants and cyanobacteria fix CO2 as organic compounds using solar energy mainly by the reductive pentose phosphate cycle (also called Calvin cycle, Calvin-Benson cycle, or Calvin-Benson-Bassham cycle). There are, at least, five additional carbon fixation pathways known to exist in autotrophic bacteria and archaea, which differ in reducing compounds, energy source, and oxygen sensitivity of enzymes. (i) The reductive citric acid cycle (Arnon-Buchanan cycle) is found in microaerophiles and anaerobes, such as green sulfur bacteria. In one complete turn of this cycle, four molecules of CO2 are fixed by the enzymes that are sensitive to oxygen, resulting in the production of one molecule of oxaloacetate, which is itself an intermediate of the cycle. (ii) The reductive acetyl-CoA pathway (Wood-Ljungdahl pathway) is found in strictly anaerobic bacteria and archaea (Proteobacteria, Planctomycetes, Spirochaetes, and Euryarchaeota), some of which are methane-forming. A bifunctional enzyme, carbon monoxide dehydrogenase/acetyl-CoA synthase, catalyzes the reactions from CO2 to CO and from CO2 to a methyl group, and then to generate acetyl-CoA. (iii) The 3-hydroxypropionate bicycle is found in some green non-sulphur bacteria of the family Chloroflexaceae. In one complete turn of this bicycle, three molecules of bicarbonate are converted into one molecule of pyruvate. In addition, this bicycle provides the secondary benefit of useful intermediates for biosynthesis: acetyl-CoA, glyoxylate, and succinyl-CoA. (iv) The hydroxypropionate-hydroxybutyrate cycle is found in aerobic Crenarchaeota, Acidianus, Metallosphaera, and Sulfolobales. Some of the intermediates and the carboxylation reactions are the same as in the 3-hydroxypropionate bicycle. One complete turn of this cycle generates two molecules of acetyl-CoA, one of which is reutilized in the the cycle and the other is removed for cell material biosynthesis. (v) The dicarboxylate-hydroxybutyrate cycle was named after its intermediates: succinate (a kind of dicarboxylate) and hydroxybutyrate. This cycle has been found only in Ignicoccus hospitals, a strictly anaerobic hyperthermophilic archaea. Recent genome study suggests that this cycle may exist in Desulfurococcales (to which Ignicoccus belongs) and Thermoproteales (a taxon close to the origin of archaea). The first half of the cycle, from acetyl-CoA to succinate-CoA, corresponds to the reductive citric acid cycle and the latter half of the cycle, from succinate-CoA to two molecules of acetyl-CoA, corresponds to the hydroxypropionate-hydroxybutyrate cycle.

Reactions:
Acetyl-CoA => Malonyl-CoA. ATP + Acetyl-CoA + HCO3- <=> ADP + Orthophosphate + Malonyl-CoA (R00742, EC 6.4.1.2). Catalysed by acetyl-CoA carboxylase, biotin carboxylase subunit: accC (EC599_1271); acetyl-CoA carboxylase carboxyl transferase subunit alpha: accA (EC599_2711); acetyl-CoA carboxylase carboxyl transferase subunit beta: accD (EC599_2991); acetyl-CoA carboxylase biotin carboxyl carrier protein: accB (EC599_1261).
Fumarate <=> (S)-Malate. (S)-Malate <=> Fumarate + H2O (R01082, EC 4.2.1.2). Catalysed by fumarate hydratase, class II: fumC (EC599_9001).
Oxaloacetate => (S)-Malate. (S)-Malate + NAD+ <=> Oxaloacetate + NADH + H+ (R00342, EC 1.1.1.37). Catalysed by malate dehydrogenase: mdhC (EC599_3871).
Succinate => Succinyl-CoA. ATP + Succinate + CoA <=> ADP + Orthophosphate + Succinyl-CoA (R00405, EC 6.2.1.5). Catalysed by succinyl-CoA synthetase alpha subunit: sucD (EC599_8661); succinyl-CoA synthetase beta subunit: sucC (EC599_8651).
10-Formyltetrahydrofolate => 5,10-Methenyltetrahydrofolate. 5,10-Methenyltetrahydrofolate + H2O <=> 10-Formyltetrahydrofolate + H+ (R01655, EC 3.5.4.9). Catalysed by methylenetetrahydrofolate dehydrogenase (NADP+) / methenyltetrahydrofolate cyclohydrolase: folD (EC599_0811).
5,10-Methenyltetrahydrofolate => 5,10-Methylenetetrahydrofolate. 5,10-Methylenetetrahydrofolate + NADP+ <=> 5,10-Methenyltetrahydrofolate + NADPH (R01220, EC 1.5.1.5). Catalysed by methylenetetrahydrofolate dehydrogenase (NADP+) / methenyltetrahydrofolate cyclohydrolase: folD.
